Metabolic pathways - Argopecten irradians (bay scallop) (part 9 of 11)
KEGG pathway airr01100
Organism: Argopecten irradians (bay scallop) (Eukaryotes > Animals > other Protostomes > Mollusks)
Genes are placed on KEGG's reference pathway by orthology. The organism may not use every step.

[Further reactions]
  N-Acetylneuraminate <=> N-Acetyl-D-mannosamine. N-Acetylneuraminate <=> N-Acetyl-D-mannosamine + Pyruvate (R01811, EC 4.1.3.3). Catalysed by N-acetylneuraminate lyase: 138320880, 138322860.
  Tyramine <=> 4-Hydroxyphenylacetaldehyde. Tyramine + H2O + Oxygen <=> 4-Hydroxyphenylacetaldehyde + Ammonia + Hydrogen peroxide (R02382, EC 1.4.3.21, 1.4.3.4). Catalysed by monoamine oxidase: 138306153, 138306305, 138306828, 138306933, 138307669, 138317918, 138322911, 138323038; primary-amine oxidase: 138324362.
  Very-long-chain acyl-CoA <=> Very-long-chain trans-2,3-dehydroacyl-CoA. Very-long-chain acyl-CoA + NADP+ <=> Very-long-chain trans-2,3-dehydroacyl-CoA + NADPH + H+ (R10828, EC 1.3.1.93). Catalysed by very-long-chain enoyl-CoA reductase: 138325250.
  1,3-Diaminopropane <=> 3-Aminopropanal. 1,3-Diaminopropane + Oxygen + H2O <=> 3-Aminopropanal + Ammonia + Hydrogen peroxide (R03139, EC 1.4.3.21). Catalysed by primary-amine oxidase: 138324362.
  (S)-4-Hydroxymandelonitrile <=> Dhurrin. Dhurrin + H2O <=> (S)-4-Hydroxymandelonitrile + beta-D-Glucose (R10035, EC 3.2.1.21). Catalysed by beta-glucosidase: 138324969, 138325000, 138326778.
  Sphinganine <=> Sphinganine 1-phosphate. ATP + Sphinganine <=> ADP + Sphinganine 1-phosphate (R02976, EC 2.7.1.91). Catalysed by sphingosine kinase: 138323479.
  Sphinganine 1-phosphate <=> Ethanolamine phosphate. Sphinganine 1-phosphate <=> Ethanolamine phosphate + Hexadecanal (R02464, EC 4.1.2.27). Catalysed by sphinganine-1-phosphate aldolase: 138309140, 138322940.
  Ethanolamine phosphate <=> Acetaldehyde. Ethanolamine phosphate + H2O <=> Acetaldehyde + Ammonia + Orthophosphate (R00748, EC 4.2.3.2). Catalysed by ethanolamine-phosphate phospho-lyase: 138323102, 138323763.
  Sphinganine <=> Dihydroceramide. Dihydroceramide + H2O <=> Fatty acid + Sphinganine (R06518, EC 3.5.1.23). Catalysed by dihydroceramidase: 138308230; acid ceramidase: 138327363; neutral ceramidase: 138323983.
  Sphinganine <=> Sphinganine 1-phosphate. Sphinganine 1-phosphate + H2O <=> Sphinganine + Orthophosphate (R06520, EC 3.1.3.4). Catalysed by phospholipid phosphatase: 138310487, 138321091, 138325274, 138325595, 138329982; sphingosine-1-phosphate phosphatase 1: 138314397, 138317929.
  Phytosphingosine <=> Phytoceramide. Phytoceramide + H2O <=> Fatty acid + Phytosphingosine (R06528, EC 3.5.1.23). Catalysed by acid ceramidase: 138327363; neutral ceramidase: 138323983.
  N-Acylsphingosine <=> Ceramide 1-phosphate. ATP + N-Acylsphingosine <=> ADP + Ceramide 1-phosphate (R01495, EC 2.7.1.138). Catalysed by ceramide kinase: 138315190, 138315585, 138315586, 138325721, 138325722, 138336036.
  N-Acylsphingosine <=> Sphingosine. Acyl-CoA + Sphingosine <=> CoA + N-Acylsphingosine (R01496, EC 2.3.1.291). Catalysed by sphingoid base N-palmitoyltransferase: 138306994, 138314338, 138315078, 138315079, 138315081, 138316415.
  Sphingosine <=> Psychosine. UDP-alpha-D-galactose + Sphingosine <=> UDP + Psychosine (R01928, EC 2.4.1.47). Catalysed by ceramide galactosyltransferase: 138336745.
  Sphingosine <=> Sphingosine 1-phosphate. Sphingosine 1-phosphate + H2O <=> Sphingosine + Orthophosphate (R06521, EC 3.1.3.4). Catalysed by phospholipid phosphatase: 138310487, 138321091, 138325274, 138325595, 138329982; sphingosine-1-phosphate phosphatase 1: 138314397, 138317929.
  Sphingosine <=> Psychosine. Psychosine + H2O <=> D-Galactose + Sphingosine (R13179, EC 3.2.1.46). Catalysed by galactosylceramidase: 138335048.
  N-Acylsphingosine <=> Glucosylceramide. Glucosylceramide + H2O <=> D-Glucose + N-Acylsphingosine (R01498, EC 3.2.1.45). Catalysed by glucosylceramidase: 138333455; non-lysosomal glucosylceramidase: 138333849.
  N-Acylsphingosine <=> Sphingomyelin. Sphingomyelin + H2O <=> N-Acylsphingosine + Choline phosphate (R02541, EC 3.1.4.12). Catalysed by sphingomyelin phosphodiesterase: 138331207; sphingomyelin phosphodiesterase 2: 138331908; sphingomyelin phosphodiesterase 4: 138331471.
  N-Acylsphingosine <=> Galactosylceramide. Galactosylceramide + H2O <=> D-Galactose + N-Acylsphingosine (R03617, EC 3.2.1.46). Catalysed by galactosylceramidase: 138335048.
  N-Acylsphingosine <=> Ceramide 1-phosphate. Ceramide 1-phosphate + H2O <=> N-Acylsphingosine + Orthophosphate (R06522, EC 3.1.3.4). Catalysed by phospholipid phosphatase: 138310487, 138321091, 138325274, 138325595, 138329982; sphingosine-1-phosphate phosphatase 1: 138314397, 138317929.
  S-(Hydroxymethyl)glutathione <=> S-Formylglutathione. S-(Hydroxymethyl)glutathione + NAD+ <=> S-Formylglutathione + NADH + H+ (R06983, EC 1.1.1.284). Catalysed by S-(hydroxymethyl)glutathione dehydrogenase / alcohol dehydrogenase: 138323401.
  S-Formylglutathione <=> Formate. S-Formylglutathione + H2O <=> Formate + Glutathione (R00527, EC 3.1.2.12). Catalysed by S-formylglutathione hydrolase: 138308221.
  (GlcNAc)2 (Man)5 (Asn)1 <=> (GlcNAc)3 (Man)5 (Asn)1. UDP-N-acetyl-D-glucosamine + G00012 <=> UDP + G00013 (R05983, EC 2.4.1.101). Catalysed by alpha-1,3-mannosyl-glycoprotein beta-1,2-N-acetylglucosaminyltransferase: 138306688, 138306760.
  (GalNAc)2 (GlcA)1 (S)2 <=> DWA-2. G12336 + H2O <=> DWA-2 + N-Acetylgalactosamine 4-sulfate (R07825, EC 3.2.1.35). Catalysed by hyaluronoglucosaminidase: 138322771.
  Molybdoenzyme molybdenum cofactor <=> Thio-molybdenum cofactor. Molybdoenzyme molybdenum cofactor + L-Cysteine + Reduced acceptor + H+ <=> Thio-molybdenum cofactor + L-Alanine + H2O + Acceptor (R11583, EC 2.8.1.9). Catalysed by molybdenum cofactor sulfurtransferase: 138321830.
  Dopamine <=> 3,4-Dihydroxyphenylacetaldehyde. Dopamine + H2O + Oxygen <=> 3,4-Dihydroxyphenylacetaldehyde + Ammonia + Hydrogen peroxide (R04300, EC 1.4.3.21, 1.4.3.4). Catalysed by monoamine oxidase: 138306153, 138306305, 138306828, 138306933, 138307669, 138317918, 138322911, 138323038; primary-amine oxidase: 138324362.
  3-Methoxytyramine <=> 3-Methoxy-4-hydroxyphenylacetaldehyde. 3-Methoxytyramine + H2O + Oxygen <=> 3-Methoxy-4-hydroxyphenylacetaldehyde + Hydrogen peroxide + Ammonia (R04890, EC 1.4.3.4). Catalysed by monoamine oxidase: 138306153, 138306305, 138306828, 138306933, 138307669, 138317918, 138322911, 138323038.
  gamma-L-Glutamyl-L-cysteine <=> 5-Oxoproline + L-Cysteine (R02743, EC 4.3.2.9). Catalysed by gamma-glutamylcyclotransferase: 138316257.
  5-Oxoproline <=> L-Glutamate. ATP + 5-Oxoproline + 2 H2O <=> ADP + Orthophosphate + L-Glutamate (R00251, EC 3.5.2.9). Catalysed by 5-oxoprolinase (ATP-hydrolysing): 138316328.
  Propanoate <=> Propanoyl-CoA. ATP + Propanoate + CoA <=> AMP + Diphosphate + Propanoyl-CoA (R00925, EC 6.2.1.1, 6.2.1.17). Catalysed by acetyl-CoA synthetase: 138319134, 138325966; propionyl-CoA synthetase: 138330055.
  D-Tagatose 6-phosphate <=> D-Tagatose 1,6-bisphosphate. D-Tagatose 6-phosphate + ATP <=> D-Tagatose 1,6-bisphosphate + ADP (R03236, EC 2.7.1.11). Catalysed by 6-phosphofructokinase 1: 138309291.
  D-Tagatose 6-phosphate <=> D-Tagatose 1,6-bisphosphate. CTP + D-Tagatose 6-phosphate <=> CDP + D-Tagatose 1,6-bisphosphate (R03237, EC 2.7.1.11). Catalysed by 6-phosphofructokinase 1: 138309291.
  D-Tagatose 6-phosphate <=> D-Tagatose 1,6-bisphosphate. UTP + D-Tagatose 6-phosphate <=> UDP + D-Tagatose 1,6-bisphosphate (R03238, EC 2.7.1.11). Catalysed by 6-phosphofructokinase 1: 138309291.
  D-Tagatose 6-phosphate <=> D-Tagatose 1,6-bisphosphate. ITP + D-Tagatose 6-phosphate <=> IDP + D-Tagatose 1,6-bisphosphate (R03239, EC 2.7.1.11). Catalysed by 6-phosphofructokinase 1: 138309291.
  D-myo-Inositol 1,4,5-trisphosphate <=> 1D-myo-Inositol 1,4-bisphosphate. D-myo-Inositol 1,4,5-trisphosphate + H2O <=> 1D-myo-Inositol 1,4-bisphosphate + Orthophosphate (R03394, EC 3.1.3.56). Catalysed by inositol polyphosphate 5-phosphatase INPP5A: 138335057; inositol polyphosphate 5-phosphatase INPP5J/K: 138331349.
  1D-myo-Inositol 1,4-bisphosphate <=> myo-Inositol 4-phosphate. 1D-myo-Inositol 1,4-bisphosphate + H2O <=> myo-Inositol 4-phosphate + Orthophosphate (R03393, EC 3.1.3.57). Catalysed by inositol polyphosphate 1-phosphatase: 138314699.
  myo-Inositol 4-phosphate <=> myo-Inositol. myo-Inositol 4-phosphate + H2O <=> myo-Inositol + Orthophosphate (R01186, EC 3.1.3.25). Catalysed by myo-inositol-1(or 4)-monophosphatase: 138316121.
  D-myo-Inositol 1,4,5-trisphosphate <=> 1D-myo-Inositol 1,3,4,5-tetrakisphosphate. 1D-myo-Inositol 1,3,4,5-tetrakisphosphate + H2O <=> D-myo-Inositol 1,4,5-trisphosphate + Orthophosphate (R03434, EC 3.1.3.62). Catalysed by multiple inositol-polyphosphate phosphatase / 2,3-bisphosphoglycerate 3-phosphatase: 138323396, 138323578, 138324021.
  1D-myo-Inositol 1,3,4,5-tetrakisphosphate <=> 1D-myo-Inositol 1,3,4-trisphosphate. ATP + 1D-myo-Inositol 1,3,4-trisphosphate <=> ADP + 1D-myo-Inositol 1,3,4,5-tetrakisphosphate (R03428, EC 2.7.1.159). Catalysed by inositol-1,3,4-trisphosphate 5/6-kinase / inositol-tetrakisphosphate 1-kinase: 138318595.
  D-myo-Inositol 1,4,5-trisphosphate <=> 1D-myo-Inositol 1,4,5,6-tetrakisphosphate. ATP + D-myo-Inositol 1,4,5-trisphosphate <=> ADP + 1D-myo-Inositol 1,4,5,6-tetrakisphosphate (R05800, EC 2.7.1.151). Catalysed by inositol-polyphosphate multikinase: 138323943.
  1D-myo-Inositol 1,4,5,6-tetrakisphosphate <=> 1D-myo-Inositol 1,3,4,5,6-pentakisphosphate. ATP + 1D-myo-Inositol 1,4,5,6-tetrakisphosphate <=> ADP + 1D-myo-Inositol 1,3,4,5,6-pentakisphosphate (R05801, EC 2.7.1.151). Catalysed by inositol-polyphosphate multikinase: 138323943.
  Putrescine <=> 4-Aminobutyraldehyde. Putrescine + Oxygen + H2O <=> 4-Aminobutyraldehyde + Ammonia + Hydrogen peroxide (R01151, EC 1.4.3.22). Catalysed by diamine oxidase: 138332830, 138333084, 138333085, 138333866, 138333867, 138333868, 138333869, 138333870, 138335362.
  4-Aminobutyraldehyde <=> 4-Aminobutanoate. 4-Aminobutyraldehyde + NADP+ + H2O <=> 4-Aminobutanoate + NADPH + H+ (R01986, EC 1.2.1.3). Catalysed by aldehyde dehydrogenase (NAD+): 138329596, 138333342, 138333717, 138333905, 138336197; aldehyde dehydrogenase family 9 member A1: 138314650; aldehyde dehydrogenase family 7 member A1: 138333733.
  4-Aminobutyraldehyde <=> 4-Aminobutanoate. 4-Aminobutyraldehyde + NAD+ + H2O <=> 4-Aminobutanoate + NADH + H+ (R02549, EC 1.2.1.3). Catalysed by aldehyde dehydrogenase (NAD+): 138329596, 138333342, 138333717, 138333905, 138336197; aldehyde dehydrogenase family 9 member A1: 138314650; aldehyde dehydrogenase family 7 member A1: 138333733.
  N-Methylputrescine <=> 1-Methylpyrrolinium. N-Methylputrescine + Oxygen + H+ <=> 1-Methylpyrrolinium + Hydrogen peroxide + Ammonia (R04027, EC 1.4.3.21). Catalysed by primary-amine oxidase: 138324362.
  Putrescine <=> N-Acetylputrescine. Acetyl-CoA + Putrescine <=> CoA + N-Acetylputrescine (R01154, EC 2.3.1.57). Catalysed by diamine N-acetyltransferase: 138306849, 138307297, 138307386, 138307670, 138307718, 138308029.
  Spermidine <=> Spermine. S-Adenosylmethioninamine + Spermidine <=> 5'-Methylthioadenosine + Spermine (R02869, EC 2.5.1.22). Catalysed by spermine synthase: 138305545.
  Spermidine <=> Putrescine. Spermidine + Oxygen + H2O <=> Putrescine + 3-Aminopropanal + Hydrogen peroxide (R09077, EC 1.5.3.17). Catalysed by polyamine oxidase: 138308801, 138311288, 138311290, 138311295, 138311327, 138313517.
  5-Hydroxy-L-tryptophan <=> 5-Hydroxy-N-formylkynurenine. 5-Hydroxy-L-tryptophan + Oxygen <=> 5-Hydroxy-N-formylkynurenine (R02702, EC 1.13.11.52). Catalysed by indoleamine 2,3-dioxygenase: 138323510, 138323973, 138323974, 138324081, 138324597.
  5-Hydroxy-N-formylkynurenine <=> 5-Hydroxykynurenine. 5-Hydroxy-N-formylkynurenine + H2O <=> 5-Hydroxykynurenine + Formate (R04911, EC 3.5.1.9). Catalysed by arylformamidase: 138311441, 138311665, 138315607.
  L-Noradrenaline <=> 3,4-Dihydroxymandelaldehyde. L-Noradrenaline + H2O + Oxygen <=> 3,4-Dihydroxymandelaldehyde + Ammonia + Hydrogen peroxide (R02532, EC 1.4.3.4). Catalysed by monoamine oxidase: 138306153, 138306305, 138306828, 138306933, 138307669, 138317918, 138322911, 138323038.
  3,4-Dihydroxymandelaldehyde <=> L-Adrenaline. L-Adrenaline + H2O + Oxygen <=> 3,4-Dihydroxymandelaldehyde + Methylamine + Hydrogen peroxide (R02919, EC 1.4.3.4). Catalysed by monoamine oxidase: 138306153, 138306305, 138306828, 138306933, 138307669, 138317918, 138322911, 138323038.
  L-Metanephrine <=> 3-Methoxy-4-hydroxyphenylglycolaldehyde. L-Metanephrine + H2O + Oxygen <=> 3-Methoxy-4-hydroxyphenylglycolaldehyde + Hydrogen peroxide + Methylamine (R04894, EC 1.4.3.4). Catalysed by monoamine oxidase: 138306153, 138306305, 138306828, 138306933, 138307669, 138317918, 138322911, 138323038.
  3,4-Dihydroxymandelaldehyde <=> 3,4-Dihydroxyphenylethyleneglycol. 3,4-Dihydroxyphenylethyleneglycol + NAD+ <=> 3,4-Dihydroxymandelaldehyde + NADH + H+ (R04880, EC 1.1.1.1). Catalysed by S-(hydroxymethyl)glutathione dehydrogenase / alcohol dehydrogenase: 138323401.
  L-Normetanephrine <=> 3-Methoxy-4-hydroxyphenylglycolaldehyde. L-Normetanephrine + H2O + Oxygen <=> 3-Methoxy-4-hydroxyphenylglycolaldehyde + Ammonia + Hydrogen peroxide (R04893, EC 1.4.3.4). Catalysed by monoamine oxidase: 138306153, 138306305, 138306828, 138306933, 138307669, 138317918, 138322911, 138323038.
  L-Glutamate 5-semialdehyde <=> L-Glutamate. L-Glutamate 5-semialdehyde + NAD+ + H2O <=> L-Glutamate + NADH + H+ (R00245, EC 1.2.1.88). Catalysed by 1-pyrroline-5-carboxylate dehydrogenase: 138319447.
  3'-Phosphoadenylyl sulfate <=> Adenylyl sulfate. 3'-Phosphoadenylyl sulfate + H2O <=> Adenylyl sulfate + Orthophosphate (R00508, EC 3.1.3.7). Catalysed by 3'(2'), 5'-bisphosphate nucleotidase: 138318420; Golgi-resident PAP phosphatase: 138325678.
  D-Galactose <=> Galactitol. D-Galactose + NADH + H+ <=> Galactitol + NAD+ (R01093, EC 1.1.1.21). Catalysed by aldehyde reductase: 138314175, 138314508, 138328802, 138329112, 138329510, 138334821, 138334822, 138334823.
  D-Galactose <=> Galactitol. D-Galactose + NADPH + H+ <=> Galactitol + NADP+ (R01095, EC 1.1.1.21). Catalysed by aldehyde reductase: 138314175, 138314508, 138328802, 138329112, 138329510, 138334821, 138334822, 138334823.
  UDP-alpha-D-galactose <=> Lactose. UDP-alpha-D-galactose + D-Glucose <=> UDP + Lactose (R00503, EC 2.4.1.22). Catalysed by beta-1,4-galactosyltransferase 1: 138318369, 138318409.
  Lactose <=> alpha-D-Glucose + D-Galactose. Lactose + H2O <=> alpha-D-Glucose + D-Galactose (R01678, EC 3.2.1.108, 3.2.1.23). Catalysed by lactase-phlorizin hydrolase: 138331161, 138331283; beta-galactosidase: 138314869, 138314870, 138314871.
  1-Alkyl-2-acylglycerol <=> 1-Alkyl-2-acylglycerophosphoethanolamine. CDP-ethanolamine + 1-Alkyl-2-acylglycerol <=> CMP + 1-Alkyl-2-acylglycerophosphoethanolamine (R06364, EC 2.7.8.1). Catalysed by ethanolaminephosphotransferase: 138324995; choline/ethanolamine phosphotransferase: 138330176.
  sn-Glycerol 3-phosphate <=> Glycerone phosphate. sn-Glycerol 3-phosphate + NAD+ <=> Glycerone phosphate + NADH + H+ (R00842, EC 1.1.1.8). Catalysed by glycerol-3-phosphate dehydrogenase (NAD+): 138320622, 138322103.
  sn-Glycerol 3-phosphate <=> Glycerol. ATP + Glycerol <=> ADP + sn-Glycerol 3-phosphate (R00847, EC 2.7.1.30). Catalysed by glycerol kinase: 138314509, 138317213.
  sn-Glycerol 3-phosphate <=> Glycerone phosphate. sn-Glycerol 3-phosphate + FAD <=> Glycerone phosphate + FADH2 (R00848, EC 1.1.5.3). Catalysed by glycerol-3-phosphate dehydrogenase: 138310414.
  Acylglycerone phosphate <=> O-Alkylglycerone phosphate. Acylglycerone phosphate + Long-chain alcohol <=> O-Alkylglycerone phosphate + Long-chain acid anion (R04311, EC 2.5.1.26). Catalysed by alkyldihydroxyacetonephosphate synthase: 138321277.
  1-Alkyl-2-acetyl-sn-glycerol <=> 2-Acetyl-1-alkyl-sn-glycero-3-phosphocholine. CDP-choline + 1-Alkyl-2-acetyl-sn-glycerol <=> CMP + 2-Acetyl-1-alkyl-sn-glycero-3-phosphocholine (R04321, EC 2.7.8.2). Catalysed by choline/ethanolamine phosphotransferase: 138330176.
  2-Acetyl-1-alkyl-sn-glycero-3-phosphocholine <=> 1-Organyl-2-lyso-sn-glycero-3-phosphocholine. Acetyl-CoA + 1-Organyl-2-lyso-sn-glycero-3-phosphocholine <=> CoA + 2-Acetyl-1-alkyl-sn-glycero-3-phosphocholine (R03437, EC 2.3.1.67). Catalysed by lysophosphatidylcholine acyltransferase / lyso-PAF acetyltransferase: 138315956.
  1-Organyl-2-lyso-sn-glycero-3-phosphocholine <=> 1-Radyl-2-acyl-sn-glycero-3-phosphocholine. Acyl-CoA + 1-Organyl-2-lyso-sn-glycero-3-phosphocholine <=> CoA + 1-Radyl-2-acyl-sn-glycero-3-phosphocholine (R03438, EC 2.3.1.23). Catalysed by lysophosphatidylcholine acyltransferase / lyso-PAF acetyltransferase: 138315956.
  1-Organyl-2-lyso-sn-glycero-3-phosphocholine <=> 1-Radyl-2-acyl-sn-glycero-3-phosphocholine. 1-Radyl-2-acyl-sn-glycero-3-phosphocholine + H2O <=> 1-Organyl-2-lyso-sn-glycero-3-phosphocholine + Carboxylate (R07387, EC 3.1.1.4). Catalysed by secretory phospholipase A2: 138307294, 138307463, 138307847, 138313840, 138315352, 138322789, 138322851, 138331889; cytosolic phospholipase A2: 138308053, 138308255, 138321432; calcium-independent phospholipase A2: 138324283; HRAS-like suppressor 3: 138320677, 138321328, 138321384, 138321887, 138321888, 138321890, 138322237, 138333795.
  2-Acetyl-1-alkyl-sn-glycero-3-phosphocholine <=> 1-Organyl-2-lyso-sn-glycero-3-phosphocholine. 2-Acetyl-1-alkyl-sn-glycero-3-phosphocholine + H2O <=> 1-Organyl-2-lyso-sn-glycero-3-phosphocholine + Acetate (R04452, EC 3.1.1.47). Catalysed by platelet-activating factor acetylhydrolase: 138309513; platelet-activating factor acetylhydrolase IB subunit alpha: 138331551; platelet-activating factor acetylhydrolase IB subunit beta/gamma: 138317679.
  1,2-Diacyl-sn-glycerol <=> Phosphatidate. ATP + 1,2-Diacyl-sn-glycerol <=> ADP + Phosphatidate (R02240, EC 2.7.1.107). Catalysed by diacylglycerol kinase (ATP): 138307956, 138308559, 138320702, 138323075, 138328513.
  N-Acetyl-D-glucosamine 6-phosphate <=> D-Glucosamine 6-phosphate. N-Acetyl-D-glucosamine 6-phosphate + H2O <=> D-Glucosamine 6-phosphate + Acetate (R02059, EC 3.5.1.25). Catalysed by N-acetylglucosamine-6-phosphate deacetylase: 138328567.
  cis-4-Hydroxy-D-proline <=> 1-Pyrroline-4-hydroxy-2-carboxylate. cis-4-Hydroxy-D-proline + Oxygen <=> 1-Pyrroline-4-hydroxy-2-carboxylate + Hydrogen peroxide (R04221, EC 1.4.3.3). Catalysed by D-amino-acid oxidase: 138324789, 138324839.
  3-(Methylthio)propanoate <=> 1,2-Dihydroxy-5-(methylthio)pent-1-en-3-one. 1,2-Dihydroxy-5-(methylthio)pent-1-en-3-one + Oxygen <=> 3-(Methylthio)propanoate + Formate + CO (R07363, EC 1.13.11.53). Catalysed by 1,2-dihydroxy-3-keto-5-methylthiopentene dioxygenase: 138308976.
  Phytic acid <=> 1-Diphosinositol pentakisphosphate. ATP + Phytic acid <=> ADP + 1-Diphosinositol pentakisphosphate (R05799, EC 2.7.4.24). Catalysed by inositol-hexakisphosphate/diphosphoinositol-pentakisphosphate 1-kinase: 138306437.
  1-Diphosinositol pentakisphosphate <=> 1D-myo-Inositol 1,5-bis(diphosphate) 2,3,4,6-tetrakisphosphate. ATP + 1-Diphosinositol pentakisphosphate <=> ADP + 1D-myo-Inositol 1,5-bis(diphosphate) 2,3,4,6-tetrakisphosphate (R10548, EC 2.7.4.21). Catalysed by inositol-hexakisphosphate 5-kinase: 138314904, 138314908, 138324856.
  Phytic acid <=> 5-PP-InsP5. ATP + Phytic acid <=> ADP + 5-PP-InsP5 (R09087, EC 2.7.4.21). Catalysed by inositol-hexakisphosphate 5-kinase: 138314904, 138314908, 138324856.
  5-PP-InsP5 <=> 1D-myo-Inositol 1,5-bis(diphosphate) 2,3,4,6-tetrakisphosphate. ATP + 5-PP-InsP5 <=> ADP + 1D-myo-Inositol 1,5-bis(diphosphate) 2,3,4,6-tetrakisphosphate (R08964, EC 2.7.4.24). Catalysed by inositol-hexakisphosphate/diphosphoinositol-pentakisphosphate 1-kinase: 138306437.
  1-Acylglycerol <=> 1-Acyl-sn-glycerol 3-phosphate. ATP + 1-Acylglycerol <=> ADP + 1-Acyl-sn-glycerol 3-phosphate (R02757, EC 2.7.1.94). Catalysed by acylglycerol kinase: 138327202.
  1-Acylglycerol <=> 1,2-Diacyl-sn-glycerol. Acyl-CoA + 1-Acylglycerol <=> CoA + 1,2-Diacyl-sn-glycerol (R03755, EC 2.3.1.22). Catalysed by 2-acylglycerol O-acyltransferase 2: 138307260.
  1-Acylglycerol <=> 1,2-Diacyl-sn-glycerol. 2,3-Dehydroacyl-CoA + 1-Acylglycerol <=> CoA + 1,2-Diacyl-sn-glycerol (R03756, EC 2.3.1.22). Catalysed by 2-acylglycerol O-acyltransferase 2: 138307260.
  Globotriaosylceramide <=> Globoside. H2O + Globoside <=> N-Acetyl-D-galactosamine + Globotriaosylceramide (R05963, EC 3.2.1.52). Catalysed by hexosaminidase: 138305828, 138311666, 138315351, 138315604, 138315606, 138315929, 138329665, 138333884, 138334322.
  Globoside <=> Galactosylgloboside. UDP-D-galactose + Globoside <=> UDP + Galactosylgloboside (R05964, EC 2.4.1.-). Catalysed by beta-1,3-galactosyltransferase 5: 138305564, 138305934, 138306332, 138307752, 138316298, 138316926, 138317384, 138329469.
  GM2 <=> GM1. GM1 + H2O <=> GM2 + D-Galactose (R06010, EC 3.2.1.23). Catalysed by beta-galactosidase: 138314869, 138314870, 138314871.
  GM3 <=> GM2. GM2 + H2O <=> GM3 + N-Acetyl-D-galactosamine (R06004, EC 3.2.1.52). Catalysed by hexosaminidase: 138305828, 138311666, 138315351, 138315604, 138315606, 138315929, 138329665, 138333884, 138334322.
  Phosphatidylethanolamine <=> Phosphatidate. Phosphatidylethanolamine + H2O <=> Ethanolamine + Phosphatidate (R02051, EC 3.1.4.4). Catalysed by phospholipase D1/2: 138330549.
  Phosphatidylethanolamine <=> Phosphatidylserine. Phosphatidylethanolamine + L-Serine <=> Phosphatidylserine + Ethanolamine (R07376, EC 2.7.8.29). Catalysed by phosphatidylserine synthase 2: 138330205, 138334845.
  CDP-diacylglycerol <=> Phosphatidylglycerophosphate. CDP-diacylglycerol + sn-Glycerol 3-phosphate <=> CMP + Phosphatidylglycerophosphate (R01801, EC 2.7.8.5). Catalysed by CDP-diacylglycerol---glycerol-3-phosphate 3-phosphatidyltransferase: 138323572.
  CDP-diacylglycerol + Phosphatidylglycerol <=> Cardiolipin. Phosphatidylglycerol + CDP-diacylglycerol <=> Cardiolipin + CMP (R02030, EC 2.7.8.41). Catalysed by cardiolipin synthase (CMP-forming): 138318060.
  D-Glucose 6-phosphate <=> D-Glucose. ATP + D-Glucose <=> ADP + D-Glucose 6-phosphate (R00299, EC 2.7.1.1). Catalysed by hexokinase: 138330404, 138335403, 138335519.
  D-Glucose 6-phosphate <=> D-Glucose. D-Glucose 6-phosphate + H2O <=> D-Glucose + Orthophosphate (R00303, EC 3.1.3.9). Catalysed by glucose-6-phosphatase: 138329588.
  D-Glucose 6-phosphate <=> D-Fructose 6-phosphate (R00771, EC 5.3.1.9). Catalysed by glucose-6-phosphate isomerase: 138315235.
  D-Glucose 6-phosphate <=> 1D-myo-Inositol 3-phosphate (R07324, EC 5.5.1.4). Catalysed by myo-inositol-1-phosphate synthase: 138308829.
  D-Ornithine <=> 5-Amino-2-oxopentanoic acid. D-Ornithine + H2O + Oxygen <=> 5-Amino-2-oxopentanoic acid + Ammonia + Hydrogen peroxide (R02457, EC 1.4.3.3). Catalysed by D-amino-acid oxidase: 138324789, 138324839.
  Lactosylceramide <=> Glucosylceramide. Lactosylceramide + H2O <=> Glucosylceramide + D-Galactose (R03355, EC 3.2.1.23). Catalysed by beta-galactosidase: 138314869, 138314870, 138314871.
  Lactosylceramide <=> Lactosylceramide sulfate. 3'-Phosphoadenylyl sulfate + Lactosylceramide <=> Adenosine 3',5'-bisphosphate + Lactosylceramide sulfate (R12960, EC 2.8.2.11). Catalysed by galactosylceramide sulfotransferase: 138307983, 138314806, 138318696, 138325642, 138326292, 138328858.
  Lactosylceramide sulfate <=> Gangliotriaosylceramide-II3 sulfate. Gangliotriaosylceramide-II3 sulfate + H2O <=> Lactosylceramide sulfate + N-Acetyl-D-galactosamine (R12963, EC 3.2.1.52). Catalysed by hexosaminidase: 138305828, 138311666, 138315351, 138315604, 138315606, 138315929, 138329665, 138333884, 138334322.
  Glutathione <=> Cys-Gly. Glutathione + H2O <=> Cys-Gly + L-Glutamate (R00494, EC 3.4.19.13). Catalysed by gamma-glutamyltranspeptidase / glutathione hydrolase: 138323981; gamma-glutamyltranspeptidase / glutathione hydrolase / leukotriene-C4 hydrolase: 138308452, 138319478, 138322739, 138322740, 138329737, 138329933, 138332568.
  Cys-Gly <=> Glycine + L-Cysteine. Cys-Gly + H2O <=> L-Cysteine + Glycine (R00899, EC 3.4.11.1, 3.4.11.2). Catalysed by leucyl aminopeptidase: 138335317, 138335319; aminopeptidase N: 138305466, 138305875, 138328327, 138334628; cytosol aminopeptidase: 138335682.
  Glutathione <=> (5-L-Glutamyl)-L-amino acid. Glutathione + L-Amino acid <=> Cys-Gly + (5-L-Glutamyl)-L-amino acid (R01262, EC 2.3.2.2). Catalysed by gamma-glutamyltranspeptidase / glutathione hydrolase: 138323981; gamma-glutamyltranspeptidase / glutathione hydrolase / leukotriene-C4 hydrolase: 138308452, 138319478, 138322739, 138322740, 138329737, 138329933, 138332568.
  (5-L-Glutamyl)-L-amino acid <=> 5-Oxoproline. (5-L-Glutamyl)-L-amino acid <=> 5-Oxoproline + L-Amino acid (R03749, EC 4.3.2.9). Catalysed by gamma-glutamylcyclotransferase: 138316257.
  Glutathione <=> R-S-Glutathione. RX + Glutathione <=> Halide + R-S-Glutathione (R03522, EC 2.5.1.18). Catalysed by glutathione S-transferase: 138304999, 138305000, 138306976, 138306977, 138308522, 138309186, 138309851, 138310522, 138310647, 138315038, 138315999, 138321029, 138321030, 138323039, 138327547, 138328593, 138329475, 138329476, 138330761, 138331786, 138332292, 138333198, 138333199, 138335920; prostaglandin-H2 D-isomerase / glutathione transferase: 138304781, 138304944, 138304946, 138310559, 138335915, 138335916, 138335918, 138336670, 138336671, 138336673, 138336676; glutathione S-transferase kappa 1: 138317620; glutathione dehydrogenase/transferase: 138305001; glutathione S-transferase P: 138311058.
  R-S-Glutathione <=> R-S-Cysteinylglycine. R-S-Glutathione + H2O <=> R-S-Cysteinylglycine + L-Glutamate (R03916, EC 2.3.2.2). Catalysed by gamma-glutamyltranspeptidase / glutathione hydrolase: 138323981; gamma-glutamyltranspeptidase / glutathione hydrolase / leukotriene-C4 hydrolase: 138308452, 138319478, 138322739, 138322740, 138329737, 138329933, 138332568.
  R-S-Cysteinylglycine <=> S-Substituted L-cysteine. R-S-Cysteinylglycine + H2O <=> S-Substituted L-cysteine + Glycine (R04951, EC 3.4.11.1, 3.4.11.2). Catalysed by leucyl aminopeptidase: 138335317, 138335319; aminopeptidase N: 138305466, 138305875, 138328327, 138334628; cytosol aminopeptidase: 138335682.
  Glutathione disulfide <=> Glutathione. 2 Glutathione + NADP+ <=> Glutathione disulfide + NADPH + H+ (R00115, EC 1.8.1.7). Catalysed by glutathione reductase (NADPH): 138307396.
  Glutathione <=> 5-Oxoproline + Cys-Gly. Glutathione <=> Cys-Gly + 5-Oxoproline (R11861, EC 4.3.2.7). Catalysed by glutathione-specific gamma-glutamylcyclotransferase: 138318719, 138318861.
  Glutathione disulfide <=> Glutathione. Hydrogen peroxide + 2 Glutathione <=> Glutathione disulfide + 2 H2O (R00274, EC 1.11.1.9). Catalysed by glutathione peroxidase: 138318350, 138321455, 138323334, 138325089.
  Glutathione disulfide <=> Glutathione. Insulin + 2 Glutathione <=> Reduced insulin + Glutathione disulfide (R02824, EC 1.8.4.2). Catalysed by protein-disulfide reductase (glutathione): 138325500.
  Glutathione disulfide <=> Glutathione. Lipid hydroperoxide + 2 Glutathione <=> Lipid + Glutathione disulfide + 2 H2O (R03167, EC 1.11.1.12). Catalysed by phospholipid-hydroperoxide glutathione peroxidase: 138325876.
  Glutathione disulfide <=> Glutathione. Protein dithiol + Glutathione disulfide <=> Protein disulfide + 2 Glutathione (R03915, EC 1.8.4.2). Catalysed by protein-disulfide reductase (glutathione): 138325500.
  Glutathione disulfide <=> Glutathione. 2 Glutathione + ROOH <=> Glutathione disulfide + H2O + ROH (R12578, EC 1.11.1.27). Catalysed by peroxiredoxin 6: 138321723.
  Lc4Cer <=> IV2Fuc-Lc4Cer. GDP-L-fucose + Lc4Cer <=> GDP + IV2Fuc-Lc4Cer (R06156, EC 2.4.1.69). Catalysed by galactoside 2-L-fucosyltransferase 1/2: 138305963, 138306284, 138306432, 138306816, 138309146, 138309811, 138315252, 138315583, 138320738, 138320771, 138320904, 138321545, 138322658, 138322659, 138322661, 138322662, 138326446, 138328756, 138334832, 138334931.
  (Gal)3 (Glc)1 (GlcNAc)1 (Cer)1 <=> Type IB glycolipid. GDP-L-fucose + G00038 <=> GDP + Type IB glycolipid (R06170, EC 2.4.1.69). Catalysed by galactoside 2-L-fucosyltransferase 1/2: 138305963, 138306284, 138306432, 138306816, 138309146, 138309811, 138315252, 138315583, 138320738, 138320771, 138320904, 138321545, 138322658, 138322659, 138322661, 138322662, 138326446, 138328756, 138334832, 138334931.
  nLc5Cer <=> nLc6Cer. UDP-D-galactose + nLc5Cer <=> UDP + nLc6Cer (R06033, EC 2.4.1.-). Catalysed by beta-1,4-galactosyltransferase 1: 138318369, 138318409; beta-1,4-galactosyltransferase 3: 138314952, 138336459.
  IV3Gala-nLc4-Cer <=> Type II B antigen. GDP-L-fucose + IV3Gala-nLc4-Cer <=> GDP + Type II B antigen (R06027, EC 2.4.1.-). Catalysed by galactoside 2-L-fucosyltransferase 1/2: 138305963, 138306284, 138306432, 138306816, 138309146, 138309811, 138315252, 138315583, 138320738, 138320771, 138320904, 138321545, 138322658, 138322659, 138322661, 138322662, 138326446, 138328756, 138334832, 138334931.
  Paragloboside <=> IV2Fuc-nLc4Cer. GDP-L-fucose + Paragloboside <=> GDP + IV2Fuc-nLc4Cer (R06024, EC 2.4.1.69). Catalysed by galactoside 2-L-fucosyltransferase 1/2: 138305963, 138306284, 138306432, 138306816, 138309146, 138309811, 138315252, 138315583, 138320738, 138320771, 138320904, 138321545, 138322658, 138322659, 138322661, 138322662, 138326446, 138328756, 138334832, 138334931.
  L-Fucose <=> L-Fucono-1,5-lactone. L-Fucose + NAD+ <=> L-Fucono-1,5-lactone + NADH + H+ (R08926, EC 1.1.1.122). Catalysed by D-threo-aldose 1-dehydrogenase: 138329259.
  Dolichyl diphosphate <=> Dolichyl phosphate. Dolichyl diphosphate + H2O <=> Dolichyl phosphate + Orthophosphate (R01004, EC 3.6.1.43). Catalysed by dolichyldiphosphatase: 138321540.
  Peptide <=> L-Proline. Peptide + H2O <=> L-Proline + Peptide (R00135, EC 3.4.11.5). Catalysed by proline iminopeptidase: 138324003, 138324762, 138334248; cytosol aminopeptidase: 138335682.
  Pyridoxal <=> Pyridoxal phosphate. Pyridoxal phosphate + H2O <=> Pyridoxal + Orthophosphate (R00173, EC 3.1.3.74). Catalysed by pyridoxal phosphate phosphatase PHOSPHO2: 138314224.
  4-Hydroxy-2-oxoglutarate <=> Glyoxylate. 4-Hydroxy-2-oxoglutarate <=> Pyruvate + Glyoxylate (R00470, EC 4.1.3.16). Catalysed by 4-hydroxy-2-oxoglutarate aldolase: 138335210.
  L-Asparagine <=> L-Aspartate. L-Asparagine + H2O <=> L-Aspartate + Ammonia (R00485, EC 3.5.1.1). Catalysed by L-asparaginase / beta-aspartyl-peptidase: 138318475.
  L-Asparagine <=> L-Aspartate. ATP + L-Aspartate + L-Glutamine + H2O <=> AMP + Diphosphate + L-Asparagine + L-Glutamate (R00578, EC 6.3.5.4). Catalysed by asparagine synthase (glutamine-hydrolysing): 138314359, 138314360, 138325777, 138326499.
  ITP <=> IDP. ITP + H2O <=> IDP + Orthophosphate (R00719, EC 3.6.1.5). Catalysed by apyrase: 138334874.
  IDP <=> IMP. IDP + H2O <=> IMP + Orthophosphate (R00961, EC 3.6.1.5, 3.6.1.6, 3.6.1.64). Catalysed by apyrase: 138334874; soluble calcium-activated nucleotidase 1: 138323949; U8 snoRNA-decapping enzyme: 138331603.
